Cardiolipin Biosynthesis CL(13:0/13:0/i-17:0/23:0) (SMP0303426)

Organism: Mus musculus
Category: Metabolite Pathway / Metabolic

Description:
Cardiolipin (CL) is an important component of the inner mitochondrial membrane where it constitutes about 20% of the total lipid composition. It is essential for the optimal function of numerous enzymes that are involved in mitochondrial energy metabolism (Wikipedia). Cardiolipin biosynthesis occurs mainly in the mitochondria, but there also exists an alternative synthesis route for CDP-diacylglycerol that takes place in the endoplasmic reticulum. This second route may supplement this pathway. All membrane-localized enzymes are coloured dark green in the image. First, dihydroxyacetone phosphate (or glycerone phosphate) from glycolysis is used by the cytosolic enzyme glycerol-3-phosphate dehydrogenase [NAD(+)] to synthesize sn-glycerol 3-phosphate. Second, the mitochondrial outer membrane enzyme glycerol-3-phosphate acyltransferase esterifies an acyl-group to the sn-1 position of sn-glycerol 3-phosphate to form 1-acyl-sn-glycerol 3-phosphate (lysophosphatidic acid or LPA). Third, the enzyme 1-acyl-sn-glycerol-3-phosphate acyltransferase converts LPA into phosphatidic acid (PA or 1,2-diacyl-sn-glycerol 3-phosphate) by esterifying an acyl-group to the sn-2 position of the glycerol backbone. PA is then transferred to the inner mitochondrial membrane to continue cardiolipin synthesis. Fourth, magnesium-dependent phosphatidate cytidylyltransferase catalyzes the conversion of PA into CDP-diacylglycerol. Fifth, CDP-diacylglycerol--glycerol-3-phosphate 3-phosphatidyltransferase synthesizes phosphatidylglycerophosphate (PGP). Sixth, phosphatidylglycerophosphatase and protein-tyrosine phosphatase dephosphorylates PGP to form phosphatidylglycerol (PG). Last, cardiolipin synthase catalyzes the synthesis of cardiolipin by transferring a phosphatidyl group from a second CDP-diacylglycerol to PG. It requires a divalent metal cation cofactor.

References:
PMID 3027100, PMID 3755721, PMID 3015943, PMID 1721057, PMID 16682971, PMID 16141072